One subsystem of 387661.0 (lanl/friendlyNets), a genome-scale metabolic model of Parabacteroides johnsonii: 6 reactions and 6 genes.
The model file names no subsystems; reactions are grouped by the subsystem or pathway that their identifiers have in BiGG, VMH, KEGG or MetaCyc, so a group may be only a fragment of its pathway.

reaction | equation | compartment | EC | gene rule | PMID
Propanoyl-CoA:carbon-dioxide ligase (ADP-forming) | Propionyl-CoA + ATP + H2CO3 -> D-methylmalonyl-CoA + ADP + Phosphate + H+ | cytosol | 6.4.1.3 | UEA90468.1 or UEA91421.1 | -
Methylmalonyl-CoA epimerase | L-methylmalonyl-CoA <-> D-methylmalonyl-CoA | cytosol | 5.1.99.1 | UEA88942.1 | -
L-Isoleucine:2-oxoglutarate aminotransferase | L-Isoleucine + 2-Oxoglutarate <-> 3MOP + L-Glutamate | cytosol | 2.6.1.42 | UEA92247.1 | -
L-Valine:2-oxoglutarate aminotransferase | L-Valine + 2-Oxoglutarate <-> L-Glutamate + 3-Methyl-2-oxobutanoate | cytosol | 2.6.1.42, 2.6.1.6 | UEA92247.1 | -
L-Leucine:2-oxoglutarate aminotransferase | 2-Oxoglutarate + L-Leucine <-> 4MOP + L-Glutamate | cytosol | 2.6.1.42, 2.6.1.6, 2.6.1.67 | UEA92247.1 | -
(R)-Methylmalonyl-CoA CoA-carbonylmutase | L-methylmalonyl-CoA <-> Succinyl-CoA | cytosol | 5.4.99.2 | UEA89451.1 or UEA89450.1 | -

Genes: UEA90468.1, UEA91421.1, UEA92247.1, UEA88942.1, UEA89451.1, UEA89450.1

Subsystem: Valine, leucine and isoleucine degradation